One subsystem of SRR9205995.asm1 (Gibbons-Lab/2021_microbiome_course_data), a genome-scale metabolic model of an organism or community that the file does not name: 5 reactions and 1 gene.
The model file names no subsystems; reactions are grouped by the subsystem or pathway that their identifiers have in BiGG, VMH, KEGG or MetaCyc, so a group may be only a fragment of its pathway.

reaction | equation | compartment | EC | gene rule | PMID
4 hydroxyphenylacetate 3 monooxygenase nadh | 4-Hydroxyphenylacetate + H+ + NADH + O2 → 3-4-Dihydroxyphenylacetate + H2O + NAD+ | cytosol | 1.14.14.9 | - | -
3 4 dihydroxyphenylacetate 2 3 dioxygenase | 3-4-Dihydroxyphenylacetate + O2 → 2-Hydroxy-5-carboxymethylmuconate-Semialdehyde + H+ | cytosol | 1.13.11.15 | - | -
4 carboxy 2 hydroxymuconate 6 semialdehyde dehydrogenase | 2-Hydroxy-5-carboxymethylmuconate-Semialdehyde + H2O + NAD+ → 5-Carboxymethyl-2-hydroxymuconate + 2 H+ + NADH | cytosol | 1.1.1.312, 1.2.1.60 | - | -
5 carboxymethyl 2 hydroxymuconate delta isomerase | 5-Carboxymethyl-2-hydroxymuconate → 5-Carboxy-2-oxohept-3-enedioate | cytosol | 5.3.3.10 | - | -
5 carboxy 2 oxohept 3 enedioate decarboxylation | 5-Carboxy-2-oxohept-3-enedioate + H+ → 2-Hydroxyhepta-2-4-dienedioate + CO2 | cytosol | - | k141_44_33 | -

Subsystem: 4 hydroxyphenylacetate catabolism